Purine metabolism in Ornithobacterium rhinotracheale DSM 15997
Subsystem of KBase model GCF_000265465.1, a genome-scale metabolic model of Ornithobacterium rhinotracheale DSM 15997. It holds 53 reactions and 40 genes.
The model file names no subsystems; reactions are grouped by the subsystem or pathway that their identifiers have in BiGG, VMH, KEGG or MetaCyc, so a group may be only a fragment of its pathway.

1. guanosine-3',5'-bis(diphosphate) 3'-diphosphohydrolase (rxn00242_c0), EC 3.1.7.2
   H2O + Guanosine 3',5'-bis(diphosphate) -> PPi + GDP  (cytosol)
   Genes: ORNRH_RS01085
   KEGG R00336

2. ATP:AMP phosphotransferase (rxn00097_c0), EC 2.7.4.3
   ATP + AMP + H+ <-> 2 ADP  (cytosol)
   Genes: ORNRH_RS01020
   KEGG R00127

3. 1-(5-Phospho-D-ribosyl)-5-amino-4-imidazolecarboxylate carboxy-lyase (rxn02938_c0), EC 4.1.1.21
   H+ + 5'-Phosphoribosyl-4-carboxy-5-aminoimidazole -> CO2 + AIR  (cytosol)
   Genes: (ORNRH_RS09045 and purE [ORNRH_RS09040]) or ORNRH_RS09045 or purE [ORNRH_RS09040]
   KEGG R04209

4. 2-(Formamido)-N1-(5-phosphoribosyl)acetamidine cyclo-ligase (ADP-forming) (rxn02937_c0), EC 6.3.3.1
   ATP + 5'-Phosphoribosylformylglycinamidine <-> ADP + Phosphate + H+ + AIR  (cytosol)
   Genes: purM [ORNRH_RS04405]
   KEGG R04208

5. 2'-Deoxyguanosine 5'-triphosphate:oxydized-thioredoxin 2'-oxidoreductase (rxn05234_c0), EC 1.17.4.2
   GTP + trdrd -> H2O + dGTP + trdox  (cytosol)
   Genes: ORNRH_RS08320
   KEGG R02020

6. dGTP triphosphohydrolase (rxn01352_c0), EC 3.1.5.1
   H2O + dGTP <-> Deoxyguanosine + Triphosphate  (cytosol)
   Genes: ORNRH_RS04485 and dgt [ORNRH_RS09260]
   KEGG R01856

7. ATP:deoxyguanosine 5'-phosphotransferase (rxn01444_c0), EC 2.7.1.113
   ATP + Deoxyguanosine <-> ADP + H+ + dGMP  (cytosol)
   Genes: ORNRH_RS09240
   KEGG R01967

8. 2'-Deoxyguanosine 5'-monophosphate phosphohydrolase (rxn01445_c0), EC 3.1.3.5
   H2O + dGMP -> Phosphate + Deoxyguanosine  (cytosol)
   Genes: ORNRH_RS07200 and ORNRH_RS07195
   KEGG R01968

9. Deoxyguanosine:orthophosphate ribosyltransferase (rxn01446_c0), EC 2.4.2.1, 2.4.2.4
   Phosphate + Deoxyguanosine <-> Guanine + deoxyribose-1-phosphate  (cytosol)
   Genes: ORNRH_RS06215 and ORNRH_RS11040
   KEGG R01969

10. guanosine:phosphate alpha-D-ribosyltransferase (rxn01548_c0), EC 2.4.2.1, 2.4.2.15
   Phosphate + Guanosine <-> Guanine + Ribose 1-phosphate  (cytosol)
   Genes: ORNRH_RS06215 and ORNRH_RS11040
   KEGG R02147

11. GMP:diphosphate 5-phospho-alpha-D-ribosyltransferase (rxn00915_c0), EC 2.4.2.22, 2.4.2.7, 2.4.2.8
   PRPP + Guanine -> PPi + H+ + GMP  (cytosol)
   Genes: hpt [ORNRH_RS01015]
   KEGG R01229

12. Guanosine 5'-monophosphate phosphohydrolase (rxn00913_c0), EC 3.1.3.5
   H2O + GMP -> Phosphate + Guanosine  (cytosol)
   Genes: ORNRH_RS07200 and ORNRH_RS07195
   KEGG R01227

13. ATP:GMP phosphotransferase (rxn00239_c0), EC 2.7.4.8
   ATP + H+ + GMP <-> ADP + GDP  (cytosol)
   Genes: gmk [ORNRH_RS08465]
   KEGG R00332

14. inosine:phosphate alpha-D-ribosyltransferase (rxn01358_c0), EC 2.4.2.1, 2.4.2.15
   Phosphate + Inosine <-> HYXN + Ribose 1-phosphate  (cytosol)
   Genes: ORNRH_RS06215 and ORNRH_RS11040
   KEGG R01863

15. IMP:diphosphate phospho-D-ribosyltransferase (rxn00836_c0), EC 2.4.2.8
   PRPP + HYXN -> PPi + H+ + IMP  (cytosol)
   Genes: hpt [ORNRH_RS01015]
   KEGG R01132

16. IMP:L-aspartate ligase (GDP-forming) (rxn00838_c0), EC 6.3.4.4
   GTP + L-Aspartate + IMP -> Phosphate + GDP + 2 H+ + Adenylosuccinate  (cytosol)
   Genes: ORNRH_RS08915
   KEGG R01135

17. N6-(1,2-dicarboxyethyl)AMP AMP-lyase (fumarate-forming) (rxn00800_c0), EC 4.3.2.2
   Adenylosuccinate <-> AMP + Fumarate  (cytosol)
   Genes: purB [ORNRH_RS08925]
   KEGG R01083

18. 1-(5'-Phosphoribosyl)-5-amino-4-(N-succinocarboxamide)-imidazole AMP-lyase (rxn03136_c0), EC 4.3.2.2
   SAICAR <-> H+ + Fumarate + AICAR  (cytosol)
   Genes: purB [ORNRH_RS08925]
   KEGG R04559

19. 10-Formyltetrahydrofolate:5'-phosphoribosyl-5-amino-4-imidazolecarboxamide formyltransferase (rxn03137_c0), EC 2.1.2.3
   10-Formyltetrahydrofolate + AICAR <-> Tetrahydrofolate + FAICAR  (cytosol)
   Genes: purH [ORNRH_RS03290]
   KEGG R04560

20. 10-Formyltetrahydrofolate:5'-phosphoribosylglycinamide formyltransferase (rxn03004_c0), EC 2.1.2.2
   10-Formyltetrahydrofolate + GAR <-> H+ + Tetrahydrofolate + N-Formyl-GAR  (cytosol)
   Genes: purN [ORNRH_RS08370]
   KEGG R04325

21. 5'-Phosphoribosylformylglycinamide:L-glutamine amido-ligase (ADP-forming) (rxn03084_c0), EC 6.3.5.3
   H2O + ATP + L-Glutamine + N-Formyl-GAR -> ADP + Phosphate + L-Glutamate + H+ + 5'-Phosphoribosylformylglycinamidine  (cytosol)
   Genes: ORNRH_RS07800
   KEGG R04463

22. IMP 1,2-hydrolase (decyclizing) (rxn00832_c0), EC 2.1.2.3, 3.5.4.10
   H2O + IMP <-> FAICAR  (cytosol)
   Genes: purH [ORNRH_RS03290]
   KEGG R01127

23. Inosine 5'-monophosphate phosphohydrolase (rxn00831_c0), EC 3.1.3.5, 3.1.3.99
   H2O + IMP -> Phosphate + Inosine  (cytosol)
   Genes: ORNRH_RS07200 and ORNRH_RS07195
   KEGG R01126

24. IMP:NAD+ oxidoreductase (rxn00834_c0), EC 1.1.1.205
   H2O + NAD + IMP <-> NADH + H+ + XMP  (cytosol)
   Genes: guaB [ORNRH_RS06990]
   KEGG R01130

25. Xanthosine-5'-phosphate:L-glutamine amido-ligase (AMP-forming) (rxn00917_c0), EC 6.3.5.2
   H2O + ATP + L-Glutamine + XMP -> PPi + AMP + L-Glutamate + 3 H+ + GMP  (cytosol)
   Genes: guaA [ORNRH_RS06410]
   KEGG R01231

26. Xanthosine 5'-phosphate phosphohydrolase (rxn01961_c0), EC 3.1.3.5
   H2O + XMP -> Phosphate + Xanthosine  (cytosol)
   Genes: ORNRH_RS07200 and ORNRH_RS07195
   KEGG R02719

27. Xanthosine:orthophosphate ribosyltransferase (rxn01649_c0), EC 2.4.2.-, 2.4.2.1
   Phosphate + Xanthosine <-> XAN + Ribose 1-phosphate  (cytosol)
   Genes: ORNRH_RS06215 and ORNRH_RS11040
   KEGG R02297

28. XMP:pyrophosphate phosphoribosyltransferase (rxn01544_c0), EC 2.4.2.22, 2.4.2.8
   PRPP + XAN -> PPi + H+ + XMP  (cytosol)
   Genes: hpt [ORNRH_RS01015]
   KEGG R02142

29. Adenosine:phosphate alpha-D-ribosyltransferase (rxn01138_c0), EC 2.4.2.1
   Phosphate + Adenosine <-> Adenine + Ribose 1-phosphate  (cytosol)
   Genes: ORNRH_RS06215 and ORNRH_RS11040
   KEGG R01561

30. AMP:diphosphate phospho-D-ribosyltransferase (rxn00139_c0), EC 2.4.2.7, 2.4.2.8
   PRPP + Adenine -> PPi + AMP + H+  (cytosol)
   Genes: ORNRH_RS06900
   KEGG R00190

31. Deoxyadenosine:orthophosphate ribosyltransferase (rxn01859_c0), EC 2.4.2.1
   Phosphate + Deoxyadenosine <-> Adenine + deoxyribose-1-phosphate  (cytosol)
   Genes: ORNRH_RS06215 and ORNRH_RS11040
   KEGG R02557

32. Deoxyinosine:orthophosphate ribosyltransferase (rxn01985_c0), EC 2.4.2.1, 2.4.2.4
   Phosphate + Deoxyinosine <-> HYXN + deoxyribose-1-phosphate  (cytosol)
   Genes: ORNRH_RS06215 and ORNRH_RS11040
   KEGG R02748

33. ATP:(d)GMP phosphotransferase (rxn01509_c0), EC 2.7.4.12, 2.7.4.8
   ATP + H+ + dGMP <-> ADP + dGDP  (cytosol)
   Genes: gmk [ORNRH_RS08465]
   KEGG R02090

34. ATP:dGDP phosphotransferase (rxn01353_c0), EC 2.7.4.6
   ATP + dGDP <-> ADP + dGTP  (cytosol)
   Genes: ORNRH_RS10000
   KEGG R01857

35. rxn04457 (rxn04457_c0)
   5-Hydroxy-2-oxo-4-ureido-2,5-dihydro-1H-imidazole-5-carboxylate -> CO2 + (R)-Allantoin  (cytosol)
   KEGG R06605

36. 5-phosphoribosylamine:diphosphate phospho-alpha-D-ribosyltransferase (glutamate-amidating) (rxn00790_c0), EC 2.4.2.14
   H2O + L-Glutamine + PRPP -> PPi + L-Glutamate + H+ + 5-Phosphoribosylamine  (cytosol)
   Genes: ORNRH_RS04395
   KEGG R01072

37. 5-Phospho-D-ribosylamine:glycine ligase (ADP-forming) (rxn02895_c0), EC 6.3.4.13
   ATP + Glycine + 5-Phosphoribosylamine -> ADP + Phosphate + H+ + GAR  (cytosol)
   Genes: purD [ORNRH_RS03295]
   KEGG R04144

38. ATP:GDP phosphotransferase (rxn00237_c0), EC 2.7.4.6
   ATP + GDP <-> ADP + GTP  (cytosol)
   Genes: ORNRH_RS10000
   KEGG R00330

39. Adenosine 5'-monophosphate phosphohydrolase (rxn00132_c0), EC 3.1.3.5
   H2O + AMP -> Phosphate + Adenosine  (cytosol)
   Genes: ORNRH_RS07200 and ORNRH_RS07195
   KEGG R00183

40. 1-(5-Phosphoribosyl)-5-amino-4-carboxyimidazole:L-aspartate ligase (ADP-forming) (rxn03147_c0), EC 6.3.2.6
   ATP + L-Aspartate + 5'-Phosphoribosyl-4-carboxy-5-aminoimidazole -> ADP + Phosphate + H+ + SAICAR  (cytosol)
   Genes: purC [ORNRH_RS04400]
   KEGG R04591

41. ATP:IDP phosphotransferase (rxn00515_c0), EC 2.7.4.6
   ATP + IDP <-> ADP + ITP  (cytosol)
   Genes: ORNRH_RS10000
   KEGG R00722

42. 2'-Deoxyadenosine 5'-diphosphate:oxidized-thioredoxin 2'-oxidoreductase (rxn05231_c0), EC 1.17.4.1
   ADP + trdrd -> H2O + dADP + trdox  (cytosol)
   Genes: ORNRH_RS06695 or ORNRH_RS06705
   KEGG R02017

43. ATP:dAMP phosphotransferase (rxn01127_c0), EC 2.7.4.11, 2.7.4.3
   ATP + H+ + dAMP <-> ADP + dADP  (cytosol)
   Genes: ORNRH_RS01020
   KEGG R01547

44. ATP:dADP phosphotransferase (rxn00839_c0), EC 2.7.4.6
   ATP + dADP <-> ADP + dATP  (cytosol)
   Genes: ORNRH_RS10000
   KEGG R01137

45. ATP:sulfate adenylyltransferase (rxn00379_c0), EC 2.7.7.4
   ATP + Sulfate <-> PPi + APS  (cytosol)
   Genes: cysD [ORNRH_RS09080] or cysN [ORNRH_RS09085]
   KEGG R00529

46. ATP:adenylylsulfate 3'-phosphotransferase (rxn00361_c0), EC 2.7.1.25
   ATP + APS <-> ADP + 3-phosphoadenylylsulfate + H+  (cytosol)
   Genes: cysC [ORNRH_RS09075]
   KEGG R00509

47. ATP:GTP 3'-diphosphotransferase (rxn00303_c0), EC 2.7.6.5
   ATP + GTP <-> AMP + 2 H+ + Guanosine 5'-triphosphate,3'-diphosphate  (cytosol)
   Genes: ORNRH_RS01085
   KEGG R00429

48. ATP diphosphate-lyase (cyclizing; 3',5'-cyclic-AMP-forming) (rxn00065_c0), EC 4.6.1.1
   ATP -> PPi + H+ + cAMP  (cytosol)
   Genes: ORNRH_RS06450 or ORNRH_RS06450
   KEGG R00089

49. Urea amidohydrolase (rxn00101_c0), EC 3.5.1.5
   H2O + 2 H+ + Urea -> CO2 + 2 NH3  (cytosol)
   Genes: (ureC [ORNRH_RS08155] and ureA [ORNRH_RS08145] and ureB [ORNRH_RS08150]) or (ureG [ORNRH_RS08175] and ORNRH_RS08170 and ureE [ORNRH_RS08165] and ORNRH_RS08180)
   KEGG R00131

50. 2'-Deoxyguanosine 5'-diphosphate:oxidized-thioredoxin 2'-oxidoreductase (rxn05233_c0), EC 1.17.4.1
   GDP + trdrd -> H2O + dGDP + trdox  (cytosol)
   Genes: ORNRH_RS06695 or ORNRH_RS06705
   KEGG R02019

51. 2'-Deoxyadenosine 5'-triphosphate:oxydized-thioredoxin 2'-oxidoreductase (rxn05232_c0), EC 1.17.4.2
   ATP + trdrd -> H2O + dATP + trdox  (cytosol)
   Genes: ORNRH_RS08320
   KEGG R02014

52. ATP:deoxyadenosine 5'-phosphotransferase (rxn01508_c0), EC 2.7.1.76
   ATP + Deoxyadenosine <-> ADP + H+ + dAMP  (cytosol)
   Genes: ORNRH_RS09240
   KEGG R02089

53. 2'-Deoxyadenosine 5'-monophosphate phosphohydrolase (rxn01507_c0), EC 3.1.3.5
   H2O + dAMP -> Phosphate + Deoxyadenosine  (cytosol)
   Genes: ORNRH_RS07200 and ORNRH_RS07195
   KEGG R02088